Nucleotide salvage pathway in Bacillus infantis NRRL B-14911
Subsystem of AGORA 1.03 Bacillus infantis NRRL B-14911, a genome-scale metabolic model of Bacillus infantis NRRL B-14911. It holds 4 reactions and 4 genes.

1. Adenine Phosphoribosyltransferase (ADPT), EC 2.4.2.7, 2.4.2.8
   Adenine + 5-Phospho-alpha-D-ribose 1-diphosphate => AMP + Diphosphate  (cytosol)
   Genes: g.210869.CDS.3776

2. Guanine Phosphoribosyltransferase (GUAPRT), EC 2.4.2.22, 2.4.2.7, 2.4.2.8
   Guanine + 5-Phospho-alpha-D-ribose 1-diphosphate => GMP + Diphosphate  (cytosol)
   Genes: g.210869.CDS.716

3. Hypoxanthine Phosphoribosyltransferase (Hypoxanthine) (HXPRT), EC 2.4.2.8
   Hypoxanthine + 5-Phospho-alpha-D-ribose 1-diphosphate => IMP + Diphosphate  (cytosol)
   Genes: g.210869.CDS.716

4. uracil phosphoribosyltransferase (UPPRT), EC 2.4.2.9
   5-Phospho-alpha-D-ribose 1-diphosphate + uracil => Diphosphate + UMP  (cytosol)
   Genes: (g.210869.CDS.4381 or g.210869.CDS.1442) and g.210869.CDS.1442